Path2Models BMID000000140959: Phenylalanine, tyrosine and tryptophan biosynthesis
Organism: Francisella philomiragia subsp. philomiragia (strain ATCC 25017)
29 reactions and 23 genes.
The model assigns no subsystems; reactions are grouped by the KEGG pathway of their KEGG reaction, so a group may be only a fragment of its pathway. Arrows are two-way because the pipeline did not curate directions.

1. L-serine hydro-lyase [adding 1-C-(indol-3-yl)glycerol 3-phosphate; L-tryptophan and glyceraldehyde-3-phosphate-forming], EC 4.2.1.20
   H2O + D-glyceraldehyde 3-phosphate + L-tryptophan zwitterion ⇌ L-serine + (1S,2R)-1-C-(indol-3-yl)glycerol 3-phosphate(2-)  (intracellular)
   Genes: Fphi_0866 or Fphi_0868

2. (1S,2R)-1-C-(indol-3-yl)glycerol 3-phosphate D-glyceraldehyde-3-phosphate-lyase, EC 4.1.2.8, 4.2.1.20
   indole + D-glyceraldehyde 3-phosphate ⇌ (1S,2R)-1-C-(indol-3-yl)glycerol 3-phosphate(2-)  (intracellular)
   Genes: Fphi_0866

3. 1-(2-Carboxyphenylamino)-1-deoxy-D-ribulose-5-phosphate carboxy-lyase(cyclizing), EC 4.1.1.48
   H(+) + 1-(2-carboxylatophenylamino)-1-deoxy-D-ribulose 5-phosphate(3-) ⇌ CO(2) + H2O + (1S,2R)-1-C-(indol-3-yl)glycerol 3-phosphate(2-)  (intracellular)
   Genes: Fphi_0834

4. prephenate hydro-lyase (decarboxylating; phenylpyruvate-forming), EC 1.3.1.12, 4.2.1.51, 4.2.1.91
   H(+) + prephenate ⇌ CO(2) + H2O + keto-phenylpyruvate  (intracellular)
   Genes: Fphi_0635 or Fphi_0129

5. L-arogenate hydro-lyase (decarboxylating; L-phenylalanine-forming), EC 4.2.1.51, 4.2.1.91
   H(+) + L-arogenate(1-) ⇌ CO(2) + H2O + L-phenylalanine  (intracellular)
   Genes: Fphi_0635 or Fphi_0129

6. Prephenate:NAD+ oxidoreductase(decarboxylating), EC 1.3.1.12, 1.3.1.43, 1.3.1.52
   prephenate + NAD(+) ⇌ NADH(2-) + CO(2) + 3-(4-hydroxyphenyl)pyruvate  (intracellular)
   Genes: Fphi_0779

7. L-tyrosine:2-oxoglutarate aminotransferase, EC 2.6.1.1, 2.6.1.5, 2.6.1.57, 2.6.1.9
   2-oxoglutarate + L-tyrosine zwitterion ⇌ 3-(4-hydroxyphenyl)pyruvate + L-glutamate  (intracellular)
   Genes: Fphi_0015 or Fphi_0426 or Fphi_0882 or Fphi_0067

8. Prephenate:NADP+ oxidoreductase(decarboxylating), EC 1.3.1.13, 1.3.1.43
   CO(2) + 3-(4-hydroxyphenyl)pyruvate + NADPH ⇌ NADP(+) + prephenate  (intracellular)
   Genes: Fphi_0779

9. Shikimate:NADP+ 3-oxidoreductase, EC 1.1.1.25, 1.1.1.282
   H(+) + NADPH + 3-Dehydroshikimate ⇌ NADP(+) + shikimate  (intracellular)
   Genes: Fphi_0330 or Fphi_0755

10. ATP:shikimate 3-phosphotransferase, EC 2.7.1.71
   H(+) + 3-phosphoshikimate + ADP ⇌ ATP + shikimate  (intracellular)
   Genes: Fphi_0005

11. Shikimate:pyrroloquinoline-quinone 3-oxidoreductase, EC 1.1.5.8, 1.1.99.25
   3-Dehydroshikimate + pyrroloquinoline quinol(3-) ⇌ pyrroloquinoline quinone + shikimate  (intracellular)
   Genes: Fphi_0330 or Fphi_0755

12. shikimate:NAD+ 3-oxidoreductase, EC 1.1.1.-, 1.1.1.25, 1.1.1.282
   H(+) + NADH(2-) + 3-Dehydroshikimate ⇌ shikimate + NAD(+)  (intracellular)
   Genes: Fphi_0330 or Fphi_0755

13. L-phenylalanine:NAD+ oxidoreductase (deaminating), EC 1.4.1.20, 1.4.1.9
   H2O + NAD(+) + L-phenylalanine ⇌ H(+) + NADH(2-) + NH4(+) + keto-phenylpyruvate  (intracellular)
   Genes: Fphi_0015 or Fphi_0067 or Fphi_0426 or Fphi_0882

14. chorismate pyruvate-lyase (amino-accepting; anthranilate-forming), EC 4.1.3.27
   H(+) + anthranilate + H2O + pyruvate ⇌ NH4(+) + chorismate(2-)  (intracellular)
   Genes: Fphi_0838 or Fphi_0839 or Fphi_1791

15. 5-O-(1-Carboxyvinyl)-3-phosphoshikimate phosphate-lyase (chorismate-forming), EC 4.2.3.5
   chorismate(2-) + phosphate ⇌ 5-O-(1-carboxylatovinyl)-3-phosphonatoshikimate  (intracellular)
   Genes: Fphi_0436

16. Phosphoenolpyruvate:3-phosphoshikimate 5-O-(1-carboxyvinyl)-transferase, EC 2.5.1.19
   3-phosphoshikimate + phosphoenolpyruvate ⇌ 5-O-(1-carboxylatovinyl)-3-phosphonatoshikimate + phosphate  (intracellular)
   Genes: Fphi_1517

17. Chorismate pyruvate-lyase (amino-accepting), EC 4.1.3.27
   H(+) + anthranilate + pyruvate + L-glutamate ⇌ chorismate(2-) + L-glutamine zwitterion  (intracellular)
   Genes: Fphi_0838 or Fphi_0839 or Fphi_1791

18. Chorismate pyruvatemutase, EC 5.4.99.5
   chorismate(2-) ⇌ prephenate  (intracellular)
   Genes: Fphi_0474

19. L-Phenylalanine:oxygen oxidoreductase (deaminating), EC 1.4.3.2
   H2O + dioxygen + L-phenylalanine ⇌ NH4(+) + keto-phenylpyruvate + hydrogen peroxide  (intracellular)
   Genes: Fphi_0015 or Fphi_0067 or Fphi_0426 or Fphi_0882

20. L-Tyrosine:oxygen oxidoreductase (deaminating), EC 1.4.3.2
   H(+) + H2O + dioxygen + L-tyrosine zwitterion ⇌ H(+) + NH4(+) + 3-(4-hydroxyphenyl)pyruvate + hydrogen peroxide  (intracellular)
   Genes: Fphi_0015 or Fphi_0067 or Fphi_0426 or Fphi_0882

21. L-tyrosine:pyruvate aminotransferase, EC 2.6.1.58
   pyruvate + L-tyrosine zwitterion ⇌ 3-(4-hydroxyphenyl)pyruvate + L-alanine zwitterion  (intracellular)
   Genes: Fphi_0015 or Fphi_0067 or Fphi_0426 or Fphi_0882

22. L-phenylalanine:pyruvate aminotransferase, EC 2.6.1.58
   pyruvate + L-phenylalanine ⇌ keto-phenylpyruvate + L-alanine zwitterion  (intracellular)
   Genes: Fphi_0015 or Fphi_0067 or Fphi_0426 or Fphi_0882

23. L-Phenylalanine:2-oxoglutarate aminotransferase, EC 2.6.1.1, 2.6.1.24, 2.6.1.42, 2.6.1.5, 2.6.1.57, 2.6.1.58, 2.6.1.60, 2.6.1.7, 2.6.1.9
   2-oxoglutarate + L-phenylalanine ⇌ keto-phenylpyruvate + L-glutamate  (intracellular)
   Genes: Fphi_0067 or Fphi_0015 or Fphi_0426 or Fphi_0882

24. L-serine hydro-lyase (adding indole; L-tryptophan-forming), EC 4.2.1.122, 4.2.1.20
   H2O + L-tryptophan zwitterion ⇌ indole + L-serine  (intracellular)
   Genes: Fphi_0868 or Fphi_0866

25. Phosphoenolpyruvate:D-erythrose-4-phosphate C-(1-carboxyvinyl)transferase (phosphate hydrolysing, 2-carboxy-2-oxoethyl-forming), EC 2.5.1.54, 4.1.2.15
   H2O + D-erythrose 4-phosphate(2-) + phosphoenolpyruvate ⇌ 7-phospho-2-dehydro-3-deoxy-D-arabino-heptonate + phosphate  (intracellular)
   Genes: Fphi_1771

26. 2-Dehydro-3-deoxy-D-arabino-heptonate 7-phosphate phosphate-lyase (cyclyzing), EC 4.2.3.4, 4.6.1.3
   (-)-3-dehydroquinate + phosphate ⇌ 7-phospho-2-dehydro-3-deoxy-D-arabino-heptonate  (intracellular)
   Genes: Fphi_1911

27. N-(5-Phospho-D-ribosyl)anthranilate:pyrophosphate phosphoribosyl-transferase, EC 2.4.2.18
   anthranilate + 5-phosphoribosyl diphosphate ⇌ diphosphate(3-) + N-(5-phosphonato-beta-D-ribosyl)anthranilate  (intracellular)
   Genes: Fphi_0837

28. N-(5-Phospho-beta-D-ribosyl)anthranilate ketol-isomerase, EC 5.3.1.24
   N-(5-phosphonato-beta-D-ribosyl)anthranilate ⇌ 1-(2-carboxylatophenylamino)-1-deoxy-D-ribulose 5-phosphate(3-)  (intracellular)
   Genes: Fphi_0834

29. 3-Dehydroquinate hydro-lyase, EC 4.2.1.10
   H2O + 3-Dehydroshikimate ⇌ (-)-3-dehydroquinate  (intracellular)
   Genes: Fphi_0275

Genes: Fphi_0866, Fphi_0868, Fphi_0015, Fphi_0426, Fphi_0882, Fphi_0067, Fphi_1771, Fphi_0436, Fphi_0834, Fphi_0837, Fphi_0838, Fphi_0839, Fphi_1791, Fphi_0474, Fphi_0635, Fphi_0129, Fphi_0779, Fphi_1517, Fphi_0005, Fphi_0330, Fphi_0755, Fphi_0275, Fphi_1911